One subsystem of AGORA2 Escherichia coli AD30, a genome-scale metabolic model of Escherichia coli AD30, version 2.01: 21 reactions and 14 genes.

1. adenosylcobinamide amidohydrolase, EC 3.5.1.90
   adenosyl-cobyric acid + 1-Aminopropan-2-ol <=> Adenosyl cobinamide + H2O  (cytosol)
   Genes: WP_001300506.1

2. Adenosyl cobinamide kinase, EC 2.7.1.156
   Adenosyl cobinamide + ATP => Adenosyl cobinamide phosphate + ADP + H+  (cytosol)
   Genes: ECAD30_RS20280 or (ECAD30_RS16425 or WP_000951854.1)

3. Adenosyl cobinamide phosphate guanyltransferase, EC 2.7.1.156
   Adenosyl cobinamide phosphate + GTP + H+ => Adenosine-GDP-cobinamide + Diphosphate  (cytosol)
   Genes: 1169664.3.551_35.peg

4. Adenosylcobalamin 5-phosphate synthase, EC 3.1.3.73
   Adenosine-GDP-cobinamide + N1-(alpha-D-ribosyl)-5,6-dimethylbenzimidazole => Adenosylcobalamin + GMP + H+  (cytosol)
   Genes: 1169664.3.550_37.peg

5. cob(I)alamin adenosyltransferase, EC 2.5.1.17
   ATP + Cob(I)alamin + H+ <=> Adenosylcobalamin + triphosphate(5-)  (cytosol)

6. Cobinamide adenyltransferase, EC 2.5.1.17
   ATP + Cobinamide + H+ <=> Adenosyl cobinamide + triphosphate(5-)  (cytosol)
   Genes: ECAD30_RS09535

7. Adenosyl cobinamide kinase (GTP), EC 2.7.1.156
   Adenosyl cobinamide + GTP => Adenosyl cobinamide phosphate + GDP + H+  (cytosol)
   Genes: ECAD30_RS20280 or (ECAD30_RS16425 or WP_000951854.1)

8. adenosylcobinamide-phosphate synthase, EC 6.3.1.10
   adenosyl-cobyric acid + 1-Aminopropan-2-ol + ATP => Adenosyl cobinamide + ADP + H+ + phosphate  (cytosol)
   Genes: 1169664.3.2590.peg

9. adenosylcobinamide-phosphate synthase, EC 6.3.1.10
   adenosyl-cobyric acid + D-1-Aminopropan-2-ol O-phosphate + ATP => Adenosyl cobinamide phosphate + ADP + H+ + phosphate  (cytosol)
   Genes: 1169664.3.2590.peg

10. precorrin-4 C11-methyltransferase, EC 2.1.1.133
   S-Adenosyl-L-methionine + cobalt-precorrin 4 => S-Adenosyl-L-homocysteine + cobalt-precorrin 5 + H+  (cytosol)

11. S adenosyl L methionine precorrin 1 C methyltransferase
   S-Adenosyl-L-methionine + Precorrin 1 <=> S-Adenosyl-L-homocysteine + dihydrosirohydrochlorin  (cytosol)
   Genes: ECAD30_RS09855

12. S adenosyl L methionine uroporphyrinogen III C methyltransferase
   S-Adenosyl-L-methionine + Uroporphyrinogen III <=> S-Adenosyl-L-homocysteine + H+ + Precorrin 1  (cytosol)
   Genes: ECAD30_RS09855

13. sirohydrochlorin dehydrogenase (NAD), EC 1.3.1.76, 2.1.1.107
   dihydrosirohydrochlorin + NAD+ => H+ + NADH + sirohydrochlorin  (cytosol)
   Genes: 1169664.3.2820_1.peg or 1169664.3.2820_1.peg

14. sirohydrochlorin ferrochelatase, EC 2.1.1.107, 1.3.1.76, 4.99.1.4
   Fe2+ + sirohydrochlorin => 3 H+ + Siroheme  (cytosol)
   Genes: ECAD30_RS09855

15. precorrin-5 C1-methyltransferase, EC 2.1.1.-
   S-Adenosyl-L-methionine + cobalt-precorrin 5 + H2O => Acetaldehyde + S-Adenosyl-L-homocysteine + cobalt-precorrin 6 + H+  (cytosol)

16. Oxygen Independent coproporphyrinogen-III oxidase, EC 1.3.99.22
   2 S-Adenosyl-L-methionine + Coproporphyrinogen III => 2 CO2 + 2 5-Deoxyadenosine + 2 L-methionine + Protoporphyrinogen IX  (cytosol)
   Genes: ECAD30_RS06235

17. protoporphyrinogen oxidase (anaerobic), EC 1.3.3.4
   3 Fumarate + Protoporphyrinogen IX => Protoporphyrin + 3 Succinate  (cytosol)
   Genes: ECAD30_RS06180

18. cob(II)yrinic acid a,c-diamide reductase, EC 1.16.8.1
   2 Cob(II)yrinate a,c diamide + NADH => 2 Cob(I)yrinate a,c diamide + H+ + NAD+  (cytosol)

19. cob(I)yrinic acid a,c-diamide adenosyltransferase, EC 2.5.1.17
   ATP + Cob(I)yrinate a,c diamide + H+ => Adenosyl cobyrinate diamide + triphosphate(5-)  (cytosol)
   Genes: 1169664.3.2891_31.peg

20. L threonine kinase, EC 2.7.1.177
   ATP + L-threonine => ADP + H+ + L-Threonine O-3-phosphate  (cytosol)

21. alpha-ribazole 5-phosphate phosphatase, EC 3.1.3.-
   N1-(5-Phospho-alpha-D-ribosyl)-5,6-dimethylbenzimidazole + H2O => phosphate + N1-(alpha-D-ribosyl)-5,6-dimethylbenzimidazole  (cytosol)
   Genes: ECAD30_RS08245

Genes: 1169664.3.551_35.peg, WP_001300506.1, 1169664.3.2590.peg, ECAD30_RS20280, ECAD30_RS16425, WP_000951854.1, 1169664.3.550_37.peg, ECAD30_RS09535, ECAD30_RS06235, 1169664.3.2891_31.peg, ECAD30_RS09855, ECAD30_RS06180, ECAD30_RS08245, 1169664.3.2820_1.peg

Subsystem: Vitamin B12 metabolism